Lactobacillus rhamnosus strain Lrh9 (Tjmoutinho/Lactobacillus): Fatty acid biosynthesis
Organism: Lacticaseibacillus rhamnosus
12 reactions and 5 genes.
The model file names no subsystems; reactions are grouped by the subsystem or pathway that their identifiers have in BiGG, VMH, KEGG or MetaCyc, so a group may be only a fragment of its pathway.

1. [Acyl-carrier-protein] acetyltransferase
   CoA + H+ + hexadecanoyl-acp <-> Palmitoyl-CoA + ACP  (cytosol)
   Genes: 47715_._150_._peg_._294

2. Malonyl-CoA:[acyl-carrier-protein] S-malonyltransferase, EC 2.3.1.39, 2.3.1.85, 2.3.1.86
   H+ + Malonyl-CoA + ACP <-> CoA + Malonyl-acyl-carrierprotein-  (cytosol)
   Genes: 47715_._150_._peg_._294

3. butyryl-[acyl-carrier protein]:malonyl-[acyl-carrier-protein] C-acyltransferase (decarboxylating), EC 2.3.1.179, 2.3.1.180, 2.3.1.41
   Butyryl-ACP + Malonyl-acyl-carrierprotein- -> CO2 + 3-Oxohexanoyl-[acp] + ACP  (cytosol)
   Genes: 47715_._150_._peg_._292 and 47715_._150_._peg_._297

4. acetyl-CoA:[acyl-carrier-protein] S-acetyltransferase, EC 2.3.1.179, 2.3.1.180, 2.3.1.38
   Acetyl-CoA + ACP <-> CoA + Acetyl-ACP  (cytosol)
   Genes: 47715_._150_._peg_._292 and 47715_._150_._peg_._297

5. Acyl-[acyl-carrier-protein]:malonyl-[acyl-carrier-protein] C-acyltransferase (decarboxylating), EC 2.3.1.179, 2.3.1.180, 2.3.1.41
   Malonyl-acyl-carrierprotein- + Acetyl-ACP -> CO2 + Acetoacetyl-ACP + ACP  (cytosol)
   Genes: 47715_._150_._peg_._292 and 47715_._150_._peg_._297

6. hexanoyl-[acyl-carrier protein]:malonyl-[acyl-carrier-protein] C-acyltransferase (decarboxylating), EC 2.3.1.179, 2.3.1.180, 2.3.1.41
   H+ + Hexanoyl-ACP + Malonyl-acyl-carrierprotein- -> CO2 + 3-oxooctanoyl-acp + ACP  (cytosol)
   Genes: 47715_._150_._peg_._292 and 47715_._150_._peg_._297

7. Decanoyl-[acyl-carrier protein]:malonyl-[acyl-carrier-protein] C-acyltransferase (decarboxylating), EC 2.3.1.179, 2.3.1.180, 2.3.1.41
   Decanoyl-ACP + Malonyl-acyl-carrierprotein- -> CO2 + 3-oxododecanoyl-acp + ACP  (cytosol)
   Genes: 47715_._150_._peg_._292 and 47715_._150_._peg_._297

8. dodecanoyl-[acyl-carrier-protein]:malonyl-[acyl-carrier-protein] C-acyltransferase (decarboxylating), EC 2.3.1.179, 2.3.1.180, 2.3.1.41
   Dodecanoyl-ACP + Malonyl-acyl-carrierprotein- -> CO2 + 3-oxotetradecanoyl-acp + ACP  (cytosol)
   Genes: 47715_._150_._peg_._292 and 47715_._150_._peg_._297

9. Tetradecanoyl-[acyl-carrier protein]:malonyl-[acyl-carrier-protein] C-acyltransferase (decarboxylating), EC 2.3.1.179, 2.3.1.180, 2.3.1.41
   Myristoyl-ACP + Malonyl-acyl-carrierprotein- -> CO2 + 3-oxohexadecanoyl-acp + ACP  (cytosol)
   Genes: 47715_._150_._peg_._292 and 47715_._150_._peg_._297

10. Octanoyl-[acyl-carrier protein]:malonyl-[acyl-carrier-protein] C-acyltransferase (decarboxylating), EC 2.3.1.179, 2.3.1.180, 2.3.1.41
   Octanoyl-ACP + Malonyl-acyl-carrierprotein- -> CO2 + 3-oxodecanoyl-acp + ACP  (cytosol)
   Genes: 47715_._150_._peg_._292 and 47715_._150_._peg_._297

11. Palmitate:CoA ligase (AMP-forming), EC 6.2.1.3
   ATP + CoA + Palmitate -> PPi + AMP + H+ + Palmitoyl-CoA  (cytosol)
   Genes: 47715_._150_._peg_._696

12. Acetyl-CoA:carbon-dioxide ligase (ADP-forming), EC 6.4.1.2
   ATP + Acetyl-CoA + H2CO3 <-> ADP + Phosphate + H+ + Malonyl-CoA  (cytosol)
   Genes: 47715_._150_._peg_._1335

Genes: 47715_._150_._peg_._292, 47715_._150_._peg_._297, 47715_._150_._peg_._294, 47715_._150_._peg_._696, 47715_._150_._peg_._1335